KBase model GCF_000730245.1: Pantothenate and CoA biosynthesis
Organism: endosymbiont of Acanthamoeba sp. UWC8
11 reactions and 5 genes.
The model file names no subsystems; reactions are grouped by the subsystem or pathway that their identifiers have in BiGG, VMH, KEGG or MetaCyc, so a group may be only a fragment of its pathway.

- CoA + apo-ACP <-> Adenosine 3-5-bisphosphate + ACP in the cytosol. CoA:apo-[acyl-carrier-protein] pantetheinephosphotransferase (EC 2.7.8.-, 2.7.8.7), encoded by I862_RS05535.
- ATP + PAN <-> ADP + H+ + 4-phosphopantothenate in the cytosol. ATP:pantothenate 4'-phosphotransferase (EC 2.7.1.33), encoded by I862_RS06310.
- CTP + L-Cysteine + 4-phosphopantothenate -> PPi + CMP + 2 H+ + (R)-4'-Phosphopantothenoyl-L-cysteine in the cytosol. (R)-4'-Phosphopantothenate:L-cysteine ligase (EC 6.3.2.5), encoded by I862_RS04540.
- H+ + (R)-4'-Phosphopantothenoyl-L-cysteine -> CO2 + Phosphopantetheine in the cytosol. N-[(R)-4'-Phosphopantothenoyl]-L-cysteine carboxy-lyase (EC 4.1.1.36), encoded by I862_RS04540.
- ATP + Phosphopantetheine <-> PPi + Dephospho-CoA in the cytosol. ATP:pantetheine-4'-phosphate adenylyltransferase (EC 2.7.7.3), encoded by I862_RS06000.
- ATP + Dephospho-CoA -> ADP + CoA + H+ in the cytosol. ATP:dephospho-CoA 3'-phosphotransferase (EC 2.7.1.24), encoded by I862_RS05650.
- ATP + L-Cysteine + 4-phosphopantothenate -> PPi + AMP + 2 H+ + (R)-4'-Phosphopantothenoyl-L-cysteine in the cytosol. (R)-4'-Phosphopantothenate:L-cysteine ligase (EC 6.3.2.5, 6.3.2.51), encoded by I862_RS04540.
- NADPH + H+ + ALCTT -> NADP + 2,3-Dihydroxy-isovalerate in the cytosol. 2,3-Dihydroxy-3-methylbutanoate:NADP+ oxidoreductase (isomerizing) (EC 1.1.1.86), no gene assigned.
- 2,3-Dihydroxy-isovalerate -> H2O + 3-Methyl-2-oxobutanoate in the cytosol. 2,3-Dihydroxy-3-methylbutanoate hydro-lyase (EC 4.2.1.9), no gene assigned.
- H2O + 3-Methyl-2-oxobutanoate + 5-10-Methylenetetrahydrofolate -> Tetrahydrofolate + 2-Dehydropantoate in the cytosol. 5,10-Methylenetetrahydrofolate:3-methyl-2-oxobutanoate hydroxymethyltransferase (EC 2.1.2.11), no gene assigned.
- NADPH + H+ + 2-Dehydropantoate -> NADP + Pantoate in the cytosol. (R)-Pantoate:NADP+ 2-oxidoreductase (EC 1.1.1.169), no gene assigned.